One subsystem of PlantCoreMetabolism v1.3.0 (NAMlab/PlantEd), a genome-scale metabolic model of an organism or community that the file does not name: 9 reactions.

1. AMP-DEAMINASE-RXN:NIL, EC 3.5.4.6
   WATER + AMP -> 0.3 PROTON + AMMONIUM + IMP  (cytoplasm)

2. IMP-DEHYDROG-RXN:NIL, EC 1.1.1.205
   NAD + WATER + IMP -> 0.63 PROTON + NADH + XANTHOSINE-5-PHOSPHATE  (cytoplasm)

3. ADENOSINE-KINASE-RXN:Adenosine kinase, EC 2.7.1.20
   ADENOSINE + ATP -> 0.85 PROTON + AMP + ADP  (cytoplasm)

4. AMP-DEAMINASE-RXN:NIL, EC 3.5.4.6
   WATER + AMP -> 0.3 PROTON + AMMONIUM + IMP  (cytoplasm)

5. IMP-DEHYDROG-RXN:NIL, EC 1.1.1.205
   IMP + NAD + WATER -> NADH + XANTHOSINE-5-PHOSPHATE + 0.63 PROTON  (cytoplasm)

6. ADENOSINE-KINASE-RXN:Adenosine kinase, EC 2.7.1.20
   ADENOSINE + ATP -> 0.85 PROTON + AMP + ADP  (cytoplasm)

7. AMP-DEAMINASE-RXN:NIL, EC 3.5.4.6
   WATER + AMP -> 0.3 PROTON + AMMONIUM + IMP  (cytoplasm)

8. IMP-DEHYDROG-RXN:NIL, EC 1.1.1.205
   IMP + NAD + WATER -> NADH + XANTHOSINE-5-PHOSPHATE + 0.63 PROTON  (cytoplasm)

9. ADENOSINE-KINASE-RXN:Adenosine kinase, EC 2.7.1.20
   ADENOSINE + ATP -> 0.85 PROTON + AMP + ADP  (cytoplasm)

Subsystem: salvagepathwaysofpurinenucleosidesII(plant)